Arginine and proline metabolism in Enterococcus faecalis TX2134
Subsystem of AGORA2 Enterococcus faecalis TX2134, a genome-scale metabolic model of Enterococcus faecalis TX2134, version 2.01. It holds 13 reactions and 23 genes.

1. Agmantine deiminase, EC 3.5.3.12
   agmatinium(2+) + Water => N-Carbamoylputrescine + Ammonium  (cytosol)
   Genes: 749518.3.peg.274
   MetaNetX MNXR81576

2. Arginine deiminase, EC 3.5.3.6
   L-arginine + Water => L-citrulline + Ammonium  (cytosol)
   Genes: 749518.3.peg.1819
   MetaNetX MNXR81722

3. Carbamate kinase
   ATP + Carbon dioxide + Ammonium => ADP + Carbamoyl phosphate + 2 proton  (cytosol)
   Genes: (749518.3.peg.1821 and 749518.3.peg.2267) or 749518.3.peg.273 or 749518.3.peg.759

4. L-Erythro-4-Hydroxyglutamate:2-Oxoglutarate Aminotransferase, EC 2.6.1.1
   2-Oxoglutarate + erythro-4-hydroxy-L-glutamate(1-) => 4-hydroxy-2-oxoglutarate(2-) + L-glutamate  (cytosol)
   Genes: 749518.3.peg.1830 or 749518.3.peg.2639 or 749518.3.peg.2966 or 749518.3.peg.689 or 749518.3.peg.840
   MetaNetX MNXR33771

5. 2-dehydro-3-deoxy-phosphogluconate aldolase, EC 4.1.2.14
   4-hydroxy-2-oxoglutarate(2-) <=> glyoxylate + Pyruvate  (cytosol)
   Genes: 749518.3.peg.1127 or 749518.3.peg.2097 or 749518.3.peg.2781
   MetaNetX MNXR1487

6. glutamate 5-kinase, EC 2.7.2.11
   ATP + L-glutamate => ADP + L-Glutamate 5-phosphate  (cytosol)
   Genes: 749518.3.1764.peg
   MetaNetX MNXR32778

7. Glutamate-5-semialdehyde dehydrogenase, reversible, EC 1.2.1.41
   L-Glutamate 5-phosphate + proton + Nicotinamide adenine dinucleotide phosphate - reduced <=> L-Glutamate 5-semialdehyde + Nicotinamide adenine dinucleotide phosphate + hydrogenphosphate  (cytosol)
   Genes: 749518.3.1763.peg
   MetaNetX MNXR2454

8. ornithine transacetylase, EC 2.3.1.35
   N(2)-acetyl-L-ornithine + L-glutamate <=> N-acetyl-L-glutamate(2-) + Ornithine  (cytosol)
   Genes: 749518.3.2054_17.peg or 749518.3.2269_17.peg
   MetaNetX MNXR32051

9. ornithine cyclodeaminase, EC 4.3.1.12
   Ornithine => Ammonium + L-proline  (cytosol)
   Genes: 749518.3.1831.peg or 749518.3.2527.peg
   MetaNetX MNXR83536

10. L-ProlineNADP+ 5-oxidoreductase, EC 1.5.1.2
   Nicotinamide adenine dinucleotide phosphate + L-proline <=> 1-Pyrroline-5-carboxylate + 2 proton + Nicotinamide adenine dinucleotide phosphate - reduced  (cytosol)
   Genes: 749518.3.peg.2572 or 749518.3.peg.908
   MetaNetX MNXR7299

11. L-ProlineNAD+ 5-Oxidoreductase, EC 1.5.1.2, 1.5.99.8
   Nicotinamide adenine dinucleotide + L-proline => 1-Pyrroline-5-carboxylate + 2 proton + Nicotinamide adenine dinucleotide - reduced  (cytosol)
   Genes: 749518.3.peg.2572 or 749518.3.peg.908
   Rhea 14108; KEGG R01248; MetaNetX MNXR102303

12. ornithine transaminase, EC 2.6.1.13
   2-Oxoglutarate + Ornithine => L-Glutamate 5-semialdehyde + L-glutamate  (cytosol)
   MetaNetX MNXR32050

13. methylthioadenosine nucleosidase, EC 3.2.2.16
   5-Methylthioadenosine + Water => 5-Methylthio-D-ribose + Adenine  (cytosol)
   Genes: 749518.3.peg.2374
   MetaNetX MNXR3638